One subsystem of EMBL GEMs Arthrobacter crystallopoietes DSM 20117, a genome-scale metabolic model of Arthrobacter crystallopoietes DSM 20117: 5 reactions and 8 genes.
The model file names no subsystems; reactions are grouped by the subsystem or pathway that their identifiers have in BiGG, VMH, KEGG or MetaCyc, so a group may be only a fragment of its pathway.

- H+ + NADPH + Succinic semialdehyde <-> Gamma-hydroxybutyrate + NADP+ in the cytosol. Gamma-hydroxybutyrate dehydrogenase (NADPH) (EC 1.1.1.-, 1.1.1.), no gene assigned.
- Gamma-hydroxybutyrate + Succinyl-CoA <-> Succinate + 4-Hydroxybutanoyl-CoA in the cytosol. 3-oxoacid CoA-transferase (Succinyl-CoA: 4-hydroxybutanoate), no gene assigned.
- Myo-Inositol + NAD+ -> H+ + NADH + 2-Inosose in the cytosol. Inositol 2-dehydrogenase (EC 1.1.1.18), encoded by WP_074698868.1 or WP_074698895.1 or WP_074701592.1.
- Acetoacetate + Succinyl-CoA -> Acetoacetyl-CoA + Succinate in the cytosol. 3-oxoacid CoA-transferase (Succinyl-CoA: acetoacetate) (EC 2.8.3.5), encoded by WP_074702733.1 or (WP_074700769.1 and WP_074700770.1) or (WP_074700770.1 and WP_074702733.1) or (WP_074702733.1 and WP_074702734.1).
- Vinylacetyl-CoA <-> Crotonoyl-CoA in the cytosol. Vinylacetyl-CoA Delta-isomerase (EC 5.3.3.3), encoded by WP_074698971.1.

Subsystem: Central Metabolism